L-histidine biosynthesis in Roseburia inulinivorans DSM 16841
Subsystem of Generated by homology with MetaCyc database (JunGeng/Microbiota-D3), a genome-scale metabolic model of Roseburia inulinivorans DSM 16841. It holds 8 reactions and 7 genes.

- 1-(5-phospho-beta-D-ribosyl)-ATP + H2O -> 1-(5-phospho-beta-D-ribosyl)-AMP + diphosphate + 2 H+ in the system. phosphoribosyl-ATP pyrophosphatase;phosphoribosyl-ATP pyrophosphohydrolase (EC 3.6.1.31), encoded by WP_007889924.1. Rhea 22829; KEGG R04035.
- 1-(5-phospho-beta-D-ribosyl)-AMP + H2O -> 1-(5-phospho-beta-D-ribosyl)-5-[(5-phosphoribosylamino)methylideneamino]imidazole-4-carboxamide in the system. phosphoribosyl-AMP cyclohydrolase (EC 3.5.4.19), encoded by WP_007889924.1. Rhea 20050; KEGG R04037.
- L-histidinol phosphate + H2O -> histidinol + phosphate in the system. L-histidinol-phosphate phosphatase;histidinol-phosphatase;histidinol phosphate phosphatase (EC 3.1.3.15), encoded by LK408_RS01300 or hisB. Rhea 14466; KEGG R03013.
- histidinol + NAD+ <-> histidinal + NADH + H+ in the system. histidinol dehydrogenase, encoded by hisD. PMID 8037463, 22303266. Rhea 33799; KEGG R03012.
- histidinal + NAD+ + H2O -> L-histidine + NADH + 2 H+ in the system. histidinol dehydrogenase;histidinal dehydrogenase, encoded by hisD. PMID 8037463, 22303266. Rhea 33804; KEGG R01163.
- 2-oxoglutarate + L-histidinol phosphate <-> L-glutamate + imidazole acetol-phosphate in the system. histidinol-phosphate aminotransferase;histidinol phosphate aminotransferase;L-histidinol-phosphate:2-oxoglutarate aminotransferase (EC 2.6.1.9), encoded by hisC. Rhea 23747; KEGG R03243.
- L-glutamine + phosphoribulosylformimino-AICAR-phosphate -> 5-amino-1-(5-phospho-D-ribosyl)imidazole-4-carboxamide + D-erythro-imidazole-glycerol-phosphate + L-glutamate + H+ in the system. imidazole-glycerol-phosphate synthase;imidazole glycerol phosphate synthase (EC 4.3.2.10), encoded by hisF or hisF or hisH. Rhea 24793; KEGG R04558.
- D-erythro-imidazole-glycerol-phosphate -> imidazole acetol-phosphate + H2O in the system. imidazoleglycerol-phosphate dehydratase;imidazoleglycerolphosphate dehydratase;imidazoleglycerol phosphate dehydratase (EC 4.2.1.19), encoded by hisB. Rhea 11041; KEGG R03457.